Glycolysis/gluconeogenesis in Streptococcus pneumoniae GA58581
Subsystem of AGORA2 Streptococcus pneumoniae GA58581, a genome-scale metabolic model of Streptococcus pneumoniae GA58581, version 2.01. It holds 30 reactions and 29 genes.

- H2O + Salicin 6-phosphate => 2-(Hydroxymethyl)phenol + D-Glucose 6-phosphate in the cytosol. 6-phospho-beta-glucosidase (EC 3.2.1.86), encoded by CN59_RS13335 or CN59_RS12640. MetaNetX MNXR68225.
- D-Glucose 6-phosphate <=> beta-D-glucose 6-phosphate in the cytosol. alpha-D-Glucose 6-phosphate ketol-isomerase (EC 5.3.1.9), encoded by CN59_RS05270. MetaNetX MNXR69084.
- beta-D-glucose 6-phosphate <=> D-Fructose 6-phosphate in the cytosol. beta-D-Glucose 6-phosphate ketol-isomerase (EC 5.3.1.9), encoded by CN59_RS05270. MetaNetX MNXR82946.
- ATP + D-Fructose 6-phosphate => ADP + D-Fructose 1,6-bisphosphate + H+ in the cytosol. Phosphofructokinase (EC 2.7.1.11), encoded by 1105118.3.823_22.peg. MetaNetX MNXR102507.
- D-Fructose 1,6-bisphosphate <=> Dihydroxyacetone phosphate + Glyceraldehyde 3-phosphate in the cytosol. Fructose-Bisphosphate Aldolase (EC 4.1.2.13), encoded by 1105118.3.1952_5.peg. Rhea 14732; KEGG R01068; MetaNetX MNXR99459.
- Dihydroxyacetone phosphate <=> Glyceraldehyde 3-phosphate in the cytosol. Triose-Phosphate Isomerase (EC 5.3.1.1), encoded by 1105118.3.1132_45.peg. KEGG R01015; MetaNetX MNXR104918.
- Glyceraldehyde 3-phosphate + H2O + NADP+ => 3-Phospho-D-glycerate + 2 H+ + NADPH in the cytosol. glyceraldehyde-3-phosphate dehydrogenase (NADP+) irreversible, encoded by CN59_RS05705.
- 3-Phospho-D-glycerate + ATP <=> 3-Phospho-D-glyceroyl phosphate + ADP in the cytosol. Phosphoglycerate Kinase (EC 2.7.2.3), encoded by 1105118.3.1847_30.peg. Rhea 14804; KEGG R01512; MetaNetX MNXR102538.
- Glyceraldehyde 3-phosphate + NAD+ + phosphate <=> 3-Phospho-D-glyceroyl phosphate + H+ + NADH in the cytosol. Glyceraldehyde-3-Phosphate Dehydrogenase (EC 1.2.1.12, 1.2.1.59), encoded by 1105118.3.1570_11.peg. Rhea 10303; KEGG R01061; MetaNetX MNXR100040.
- Glyceraldehyde 3-phosphate + NADP+ + phosphate <=> 3-Phospho-D-glyceroyl phosphate + H+ + NADPH in the cytosol. D-Glyceraldehyde-3-phosphate:NADP+ oxidoreductase(phosphorylating) (EC 1.2.1.13, 1.2.1.59), encoded by 1105118.3.524_12.peg. MetaNetX MNXR50925.
- D-Glycerate 2-phosphate <=> 3-Phospho-D-glycerate in the cytosol. Phosphoglycerate Mutase (EC 5.4.2.1, 5.4.2.11, 5.4.2.12), encoded by 1105118.3.1208_33.peg. Rhea 15904; KEGG R01518; MetaNetX MNXR102547.
- D-Glucose 6-phosphate <=> D-Fructose 6-phosphate in the cytosol. Glucose-6-Phosphate Isomerase (EC 5.3.1.9), encoded by 1105118.3.435_27.peg. MetaNetX MNXR102535.
- D-Glucose 1-phosphate <=> D-Glucose 6-phosphate in the cytosol. Phosphoglucomutase (EC 5.4.2.2, 5.4.2.5, 5.4.2.8), encoded by CN59_RS08190. KEGG R08639; MetaNetX MNXR102548.
- H2O + Salicin 6-phosphate => 2-(Hydroxymethyl)phenol + beta-D-glucose 6-phosphate in the cytosol. Salicin 6 phosphate glucohydrolase (EC 3.2.1.86), encoded by CN59_RS13335 or CN59_RS12640. MetaNetX MNXR54928.
- Arbutin 6-phosphate + H2O => D-Glucose 6-phosphate + Hydroquinone in the cytosol. Arbutin 6-phosphate glucohydrolase (EC 3.2.1.86), encoded by CN59_RS13335 or CN59_RS12640. MetaNetX MNXR80352.
- Arbutin 6-phosphate + H2O => beta-D-glucose 6-phosphate + Hydroquinone in the cytosol. Arbutin 6-phosphate glucohydrolase (EC 3.2.1.86), encoded by CN59_RS13335 or CN59_RS12640. MetaNetX MNXR79708.
- Acetate + ATP + CoA => Acetyl-CoA + AMP + Diphosphate in the cytosol. Acetyl Coenzyme A Synthetase (EC 6.2.1.1), no gene assigned. Rhea 23179; KEGG R00235; MetaNetX MNXR95413.
- S-Acetyldihydrolipoamide + CoA <=> Acetyl-CoA + dihydrolipoamide in the cytosol. pyruvate dehydrogenase (dihydrolipoamide) reversible (EC 2.3.1.12), encoded by CN59_RS05835. MetaNetX MNXR55828.
- dihydrolipoamide + NAD+ => H+ + lipoamide + NADH in the cytosol. pyruvate dehydrogenase (dihydrolipoamide dehydrogenase) (EC 1.8.1.4), encoded by CN59_RS05830 or CN59_RS08650. MetaNetX MNXR55548.
- Ethanol + NAD+ <=> Acetaldehyde + H+ + NADH in the cytosol. alcohol dehydrogenase (ethanol) (EC 1.1.1.1, 1.1.1.71), encoded by CN59_RS10920 or CN59_RS04540 or CN59_RS09920. Rhea 25293; KEGG R00754; MetaNetX MNXR95725.
- 6-Phospho-beta-D-glucosyl-(1,4)-D-glucose + H2O => D-Glucose 6-phosphate + D-glucose in the cytosol. 6-phospho-beta-glucosidase (EC 3.2.1.86), encoded by CN59_RS13335 or CN59_RS12640. MetaNetX MNXR93692.
- beta D-glucose <=> D-glucose in the cytosol. aldose 1-epimerase (glucose), reversible (EC 5.1.3.3), encoded by CN59_RS03505. MetaNetX MNXR93728.
- ATP + D-glucose => ADP + D-Glucose 6-phosphate + H+ in the cytosol. Hexokinase (D-Glucose:ATP) (EC 2.7.1.1, 2.7.1.2), encoded by CN59_RS13030. Rhea 17828; KEGG R00299; MetaNetX MNXR100612.
- D-Glycerate 2-phosphate <=> H2O + Phosphoenolpyruvate in the cytosol. Enolase (EC 4.2.1.11), encoded by 1105118.3.534_3.peg. Rhea 10167; KEGG R00658; MetaNetX MNXR97932.
- ADP + H+ + Phosphoenolpyruvate => ATP + Pyruvate in the cytosol. Pyruvate Kinase (EC 2.7.1.40), encoded by 1105118.3.822_36.peg. Rhea 18160; KEGG R00200; MetaNetX MNXR103371.
- L-lactate + NAD+ <=> H+ + NADH + Pyruvate in the cytosol. L-Lactate Dehydrogenase (EC 1.1.1.27), encoded by CN59_RS06100. Rhea 23447; KEGG R00703; MetaNetX MNXR101040.
- ATP + D-Fructose 1-phosphate => ADP + D-Fructose 1,6-bisphosphate + H+ in the cytosol. fructose-1-phosphate kinase (EC 2.7.1.56), encoded by CN59_RS14020 and CN59_RS05970. MetaNetX MNXR2301.
- ATP + D-Glucose 1-phosphate + H+ => ADP alpha-D-glucoside(2-) + Diphosphate in the cytosol. glucose-1-phosphate adenylyltransferase (EC 2.7.7.27), encoded by CN59_RS05720 and CN59_RS05715. MetaNetX MNXR33815.
- ATP + beta D-glucose => ADP + beta-D-glucose 6-phosphate + H+ in the cytosol. ATPD-glucose 6-phosphotransferase (EC 2.7.1.1), encoded by CN59_RS13030. MetaNetX MNXR5673.
- ATP + D-Tagatose 6-phosphate => ADP + H+ + D-Tagatose 1,6-biphosphate in the cytosol. Phosphofructokinase (EC 2.7.1.11), encoded by (CN59_RS14020 and CN59_RS05970) or CN59_RS07130. MetaNetX MNXR4173.